AGORA2 Cutibacterium acnes HL099PA1: Xenobiotics metabolism
Organism: Cutibacterium acnes HL099PA1
31 reactions and 27 genes.

1. alcophosphamide:NAD+ oxidoreductase (APOR)
   Aldophosphamide + H+ + NADH <=> Alcophosphamide + NAD+  (cytosol)
   Genes: HMPREF9343_RS01130 or WP_002520084.1 or HMPREF9343_RS10855 or WP_002520445.1 or HMPREF9343_RS08795 or HMPREF9343_RS05200

2. 2-carboxybenzaldehyde dehydrogenase (CBZALDDH)
   H2O + NAD+ + o-Formylbenzoic acid <=> 2 H+ + NADH + Phthalate  (cytosol)
   Genes: WP_011183651.1 or HMPREF9343_RS09855

3. cis-1,2-dihydronaphthalene-1,2-diol:NAD+ 1,2-oxidoreductase (CDHNDOR)
   cis-1,2-Dihydroxy-1,2-dihydro-8-methylnaphthalene + NAD+ <=> 1,2-Dihydroxy-8-methylnaphthalene + H+ + NADH  (cytosol)
   Genes: WP_002520249.1

4. Acetyl-CoA:chloramphenicol O3-acetyltransferase (CHLAT)
   Acetyl-CoA + Chloramphenicol <=> Chloramphenicol 3-acetate + CoA  (cytosol)
   Genes: HMPREF9343_RS05915

5. cis-1,2-dihydronaphthalene-1,2-diol:NAD+ 1,2-oxidoreductase (CISDHNDOR)
   cis-1,2-Dihydroxy-1,2-dihydro-7-hydroxymethylnaphthalene + NAD+ <=> 1,2-Dihydroxy-7-hydroxymethylnaphthalene + H+ + NADH  (cytosol)
   Genes: WP_002520249.1

6. cis-1,2-dihydronaphthalene-1,2-diol:NAD+ 1,2-oxidoreductase (CISDHNOR)
   cis-1,2-Dihydronaphthalene-1,2-diol + NAD+ <=> Naphthalene-1,2-Diol + H+ + NADH  (cytosol)
   Genes: WP_002520249.1

7. cis-3-Chloro-2-propene-1-ol:NAD+ oxidoreductase (CLPOR)
   cis-3-Chloro-2-propene-1-ol + NAD+ <=> cis-3-Chloroallyl aldehyde + H+ + NADH  (cytosol)
   Genes: HMPREF9343_RS05200 or HMPREF9343_RS10855 or WP_002520445.1 or HMPREF9343_RS08795 or WP_002520084.1 or HMPREF9343_RS01130

8. Cyromazine hydrolase (CMZNH)
   Cyclopropylmelamine + H2O + H+ <=> N-Cyclopropylammeline + Ammonium  (cytosol)
   Genes: HMPREF9343_RS08565

9. N-Cyclopropylammeline Hydrolase (CPAMLNH)
   N-Cyclopropylammeline + H2O + H+ <=> N-Cyclopropylammelide + Ammonium  (cytosol)
   Genes: HMPREF9343_RS08565

10. N-Cyclopropylammelide Hydrolase (CPALDH)
   N-Cyclopropylammelide + H2O + H+ <=> Cyanuric acid + Cyclopropylamine  (cytosol)
   Genes: HMPREF9343_RS08565

11. Dichloromethane chloride-lyase (chloride-hydrolysing) (DCMTHCL)
   Dichloromethane + H2O <=> 2 Hydrochloric Acid + formaldehyde  (cytosol)
   Genes: HMPREF9343_RS00120

12. formaldehyde:NAD+ oxidoreductase (mycothiol-formylating) (FALDOR)
   formaldehyde + Mycothiol + NAD+ <=> H+ + NADH + S-Formylmycothiol  (cytosol)
   Genes: HMPREF9343_RS09855 or WP_011183651.1

13. 5-deoxy-5-fluorocytidine aminohydrolase (DOFCAH)
   5-Deoxy-5-fluorocytidine + H2O + H+ <=> 5-Deoxy-5-fluorouridine + Ammonium  (cytosol)
   Genes: HMPREF9343_RS06650

14. 2,6-dioxo-6-phenylhexanoate:NADP+ delta2-oxidoreductase (DOPHOR)
   2,6-Dioxo-6-phenylhexanoate + NADP+ <=> 2,6-Dioxo-6-phenylhexa-3-enoate + H+ + NADPH  (cytosol)
   Genes: HMPREF9343_RS05850 or HMPREF9343_RS05855

15. 5-fluorouridine monophosphate:diphosphate phospho-alpha-D-ribosyl-transferase (FUMNPRT)
   5-Fluorouracil + H+ + 5-Phospho-alpha-D-ribose 1-diphosphate <=> 5-Fluorouridine monophosphate + Diphosphate  (cytosol)
   Genes: HMPREF9343_RS08675 or WP_002519427.1 or WP_002515373.1

16. ATP:guanidinoethyyl-methyl-phosphate phosphotransferase (GEMPPT)
   ATP + Guanidinoethyl methyl phosphate <=> ADP + H+ + N-Phosphoguanidinoethyl methyl phosphate  (cytosol)
   Genes: HMPREF9343_RS09745

17. 3-(hydroxyamino)phenol hydroxymutase (HAPHM)
   3-Hydroxyaminophenol <=> Aminohydroquinone  (cytosol)
   Genes: WP_002515787.1

18. Trichloroethanol:NAD+ Oxidoreductase (HMR_7038), EC 1.1.1.1
   Chloral Hydrate + H+ + NADH => Trichloroethanol + H2O + NAD+  (cytosol)
   Genes: WP_002520445.1 or HMPREF9343_RS10855 or HMPREF9343_RS08795 or HMPREF9343_RS05200 or HMPREF9343_RS01130 or WP_002520084.1
   KEGG R07105

19. 4-Hydroxymethylsalicylaldehyde: NAD+ Oxidoreductase (HMSALDOR)
   2-Hydroxy-4-hydroxymethyl-benzaldehyde + H2O + NAD+ <=> 4-Hydroxymethylsalicylate + 2 H+ + NADH  (cytosol)
   Genes: WP_011183651.1 or HMPREF9343_RS09855

20. 1-Hydroxy-2-naphthaldehyde: NAD+ Oxidoreductase (HNALDOR)
   1-Hydroxy-2-naphthaldehyde + H2O + NAD+ <=> 1-Hydroxy-2-naphthoate + 2 H+ + NADH  (cytosol)
   Genes: WP_011183651.1 or HMPREF9343_RS09855

21. 4-hydroxy-5-phenyltetrahydro-1,3-oxazin-2-one:NAD+ oxidoreductase (HPTHOOR)
   4-Hydroxy-5-phenyltetrahydro-1,3-oxazin-2-one + NAD+ <=> 5-Phenyl-1,3-oxazinane-2,4-dione + H+ + NADH  (cytosol)
   Genes: HMPREF9343_RS01130 or WP_002520084.1 or HMPREF9343_RS08795 or WP_002520445.1 or HMPREF9343_RS10855 or HMPREF9343_RS05200

22. ATP:5-methyldeoxycytidine-5-phosphate phosphotransferase (MDOCPPT)
   ATP + Deoxy-5-methylcytidylate <=> 5-Methyldeoxycytidine diphosphate + ADP  (cytosol)
   Genes: WP_002519292.1

23. 3-Methylsalicylaldehyde: NAD+ Oxidoreductase (MSALDOR)
   H2O + 2-Hydroxy-3-methylbenzaldehyde + NAD+ <=> 3-Methylsalicylate + 2 H+ + NADH  (cytosol)
   Genes: HMPREF9343_RS09855 or WP_011183651.1

24. 1-Naphthaldehyde: NAD+ Oxidoreductase (NPTHALDOR)
   1-Naphthaldehyde + H2O + NAD+ <=> alpha-Naphthoic acid + 2 H+ + NADH  (cytosol)
   Genes: HMPREF9343_RS09855 or WP_011183651.1

25. 2-Naphthaldehyde: NAD+ Oxidoreductase (NPTHLTOR)
   2-Naphthaldehyde + H2O + NAD+ <=> beta-Naphthoic acid + 2 H+ + NADH  (cytosol)
   Genes: WP_011183651.1 or HMPREF9343_RS09855

26. Pentanamide amidohydrolase (PENTAMH)
   H2O + Pentanamide <=> Valeric Acid + Ammonium  (cytosol)
   Genes: WP_002519980.1 or WP_002513006.1

27. 2-phenyl-1,3-propanediol monocarbamate:NAD+ oxidoreductase (PPDMCOR)
   2-Phenyl-1,3-propanediol monocarbamate + NAD+ <=> 3-Carbamoyl-2-phenylpropionaldehyde + H+ + NADH  (cytosol)
   Genes: WP_002520084.1 or HMPREF9343_RS01130 or HMPREF9343_RS05200 or HMPREF9343_RS08795 or HMPREF9343_RS10855 or WP_002520445.1

28. Styrene-oxide isomerase (SOI)
   Styrene oxide <=> phenylacetaldehyde  (cytosol)
   Genes: WP_015588638.1

29. trans-3-Chloro-2-propene-1-ol:NAD+ oxidoreductase (TCLPOR)
   NAD+ + trans-3-Chloro-2-propene-1-ol <=> H+ + NADH + trans-3-Chloroallyl aldehyde  (cytosol)
   Genes: WP_002520084.1 or HMPREF9343_RS01130 or HMPREF9343_RS05200 or HMPREF9343_RS10855 or WP_002520445.1 or HMPREF9343_RS08795

30. 6-thioinosine 5-monophosphate:NAD+ oxidoreductase (TIMNPOR)
   6-Thioinosine 5-monophosphate + H2O + NAD+ <=> 6-Thioxanthine 5-monophosphate + H+ + NADH  (cytosol)
   Genes: WP_002520623.1

31. ATP:viomycin O-phosphotransferase (VMCNPT)
   ATP + Viomycin <=> ADP + H+ + O-Phosphoviomycin  (cytosol)
   Genes: WP_002515033.1 or WP_002516137.1